# Ethylene Glycol Degradation (SMP0356856)

Organism: Yersinia kristensenii ATCC 33638
Category: Metabolite Pathway / Metabolic
Propagated by homology from SMP0002105

## Description
Ethylene glycol, or 1,2-ethanediol, is used to produce substances such as plastics, solvents, surfactants, explosives and cosmetics. Many of these are discarded into waste treatment and landfills. Both aerobic and anaerobic microorganisms can degrade ethylene glycol. While ethylene glycol cannot be used as a carbon source by wild-type E.coli, it can be utilized by isolated mutant strains. These strains contain two regulatory mutations: a mutation that increases propanediol oxidoreductase levels which functions to metabolize propanediol, and increased activity of Glycolaldehyde dehydrogenase to produce glycolate from glycolaldehyde.